Organism: Saccharomyces cerevisiae
Category: Metabolite Pathway / Metabolic

Summary
The biosynthesis of cardiolipin (CL) begins in the endoplasmic reticulum. Glycerone phosphate interacts with an NADPH resulting in the release of NADP and glycerol 3-phosphate. Glycerol 3-phosphate reacts with glycerol-3-phosphate O-acyltransferase resulting in the release of 1-acyl-sn-glycerol 3-phosphate (lysophosphatidic acid or LysoPA). The resulting compound reacts with an acyl-CoA via lysophosphatidate acyltransferase, resulting in the release of a phosphatidic acid (PA or 1,2-diacyl-sn-glycerol 3-phosphate). Phosphatidic acid is transported to the mitochondrial outer membrane. Once in, it gets transported into the mitochondrial inner membrane. The phosphatidic acid reacts with cytidine triphosphate through a phosphatidate cytidyltransferase resulting in the release of a CDP-diacylglycerol (CDP-DG). The resulting compound reacts with a glycerol 3-phosphate through a CDP-diacylglycerol-glycerol-3-phosphate 3-phosphatidyltransferase resulting in the release of cytidine monophosphate and phosphatidylglycerophosphate (PGP). PGP reacts with phosphatidylglycerophosphatase GEP4 resulting in the release of phosphatidylglycerol (PG). PG reacts with a CDP-DG through a cardiolipin synthase resulting in the release of CL and cytidine monophosphate. Cardiolipin remodelling begins with the removal of an acyl chain to form 1-monolysocardiolipin (1-MLCL) via the lipase Cld1p. This is followed by the enzyme Taz1p transferring an acyl chain from a phospholipid (e.g. phosphatidylcholine) to reform cardiolipin.

Reactions and transport
1. Hydrogen Ion + Glycerone phosphate + NADPH => NADP + Glycerol 3-phosphate
2. (2E)-Hexadecenoyl-CoA + Glycerol 3-phosphate => Coenzyme A + 1-palmitoylglycerol 3-phosphate; catalysed by Glycerol-3-phosphate O-acyltransferase (GPT2, SCT1)
3. Palmityl-CoA + 1-palmitoylglycerol 3-phosphate => Coenzyme A + PA(12:0/18:0); catalysed by oleoyl-CoA: lysophosphatidate acyltransferase (LOA1, ALE1, TGL4, SLC1, TGL5)
4. Transport: PA(12:0/18:0) [Endoplasmic Reticulum] => PA(12:0/18:0) [Mitochondrial Outer Membrane]; transporter: ERMES COMPLEX (MMM1, MDM12, MDM10, MDM34)
5. Transport: PA(12:0/18:0) [Mitochondrial Outer Membrane] => PA(12:0/18:0) [Inner Membrane]; transporter: Ups1/Mdm35p heterodimer (UPS1, MDM35)
6. PA(12:0/18:0) + Cytidine triphosphate + Hydrogen Ion => CDP-DG(12:0/18:0) + Pyrophosphate; catalysed by Phosphatidate cytidylyltransferase (CDS1, TAM41); EC 2.7.7.41
7. CDP-DG(12:0/18:0) + Glycerol 3-phosphate => Cytidine monophosphate + Hydrogen Ion + PGP(12:0/18:0); catalysed by CDP-diacylglycerol--glycerol-3-phosphate 3-phosphatidyltransferase (PGS1); EC 2.7.8.5
8. Water + PGP(12:0/18:0) => PG(12:0/18:0) + Phosphate; catalysed by Phosphatidylglycerophosphatase GEP4, mitochondrial (GEP4); EC 3.1.3.27
9. PG(12:0/18:0) + CDP-DG(20:1(11Z)/20:1(11Z)) => Cytidine monophosphate + Hydrogen Ion + CL(12:0/18:0/20:1(11Z)/20:1(11Z)); catalysed by Cardiolipin synthase (CMP-forming) (CRD1); EC 2.7.8.41
10. CL(12:0/18:0/20:1(11Z)/20:1(11Z)) => CL(12:0/18:0/20:1(11Z)/20:1(11Z)) (the change is not specified)
11. CL(12:0/18:0/20:1(11Z)/20:1(11Z)) => 1-MLCL(0:0/16:0/16:0/16:0); catalysed by lipase Cldp1 (CENPK1137D_3078)
12. 1-MLCL(0:0/16:0/16:0/16:0) => 2-MLCL(16:0/16:0/16:0/0:0)
13. 2-MLCL(16:0/16:0/16:0/0:0) => 2-MLCL(16:0/16:0/16:0/0:0) (the change is not specified)
14. 2-MLCL(16:0/16:0/16:0/0:0) => CL(12:0/18:0/20:1(11Z)/20:1(11Z)); catalysed by transacylase Taz1p (CENPK1137D_1833)

Proteins
Glycerol-3-phosphate O-acyltransferase 2 (GPT2, P36148); Glycerol-3-phosphate O-acyltransferase 1 (SCT1, P32784); acyl-CoA:lyso-phospholipid acyltransferase (ALE1, Q08548); Probable 1-acyl-sn-glycerol-3-phosphate acyltransferase (SLC1, P33333); Lipase 4 (TGL4, P36165); Lysophosphatidic acid:oleoyl-CoA acyltransferase 1 (LOA1, Q06508); Lipase 5 (TGL5, Q12043); CDP-diacylglycerol--glycerol-3-phosphate 3-phosphatidyltransferase (PGS1, P25578); Phosphatidate cytidylyltransferase, mitochondrial (TAM41, P53230); Phosphatidylglycerophosphatase GEP4, mitochondrial (GEP4, P38812); Protein UPS1, mitochondrial (UPS1, Q05776); Mitochondrial distribution and morphology protein 34 (MDM34, P53083); Phosphatidate cytidylyltransferase (CDS1, P38221); Mitochondrial distribution and morphology protein 35 (MDM35, O60200); Maintenance of mitochondrial morphology protein 1 (MMM1, P41800); Mitochondrial distribution and morphology protein 10 (MDM10, P18409); Mitochondrial distribution and morphology protein 12 (MDM12, Q92328); Cardiolipin synthase (CMP-forming) (CRD1, Q07560); lipase Cldp1 (CENPK1137D_3078, N1P9W4); transacylase Taz1p (CENPK1137D_1833, N1NWI7)

Metabolites
(2E)-Hexadecenoyl-CoA; 1-MLCL(0:0/16:0/16:0/16:0); 1-palmitoylglycerol 3-phosphate; 2-MLCL(16:0/16:0/16:0/0:0); CDP-DG(12:0/18:0); CDP-DG(20:1(11Z)/20:1(11Z)); CL(12:0/18:0/20:1(11Z)/20:1(11Z)); Coenzyme A; Cytidine monophosphate; Cytidine triphosphate; Glycerol 3-phosphate; Glycerone phosphate; Hydrogen Ion; NADP; NADPH; PA(12:0/18:0); PG(12:0/18:0); PGP(12:0/18:0); Palmityl-CoA; Phosphate; Pyrophosphate; Water

References
PMID 8196651, PMID 7961476, PMID 15210723, PMID 7476212, PMID 8789261, PMID 9169874, PMID 11544256, PMID 8196765, PMID 24374639, PMID 7608137, PMID 1332308, PMID 8972579, PMID 8203164

Pathway: Cardiolipin Biosynthesis CL(12:0/18:0/20:1(11Z)/20:1(11Z)) (SMP0007087, PW007945)